NGO_556_polished (aimeepotter/Gc_GENRE_2022): Transport, Inner Membrane
Organism: an organism or community that the file does not name
95 reactions and 40 genes.
The model file names no subsystems; reactions are grouped by the subsystem or pathway that their identifiers have in BiGG, VMH, KEGG or MetaCyc, so a group may be only a fragment of its pathway.

1. 1,2 diacylglycerol transport via flipping (periplasm to cytoplasm, n-C12:0)
   1-2-Diacyl-sn-glycerol-didodecanoyl-n-C120 (12dgr120_p) → 1-2-Diacyl-sn-glycerol-didodecanoyl-n-C120 (12dgr120_c)  (default)
   Genes: Sgene

2. 1,2 diacylglycerol transport via flipping (periplasm to cytoplasm, n-C14:0)
   1-2-Diacyl-sn-glycerol-ditetradecanoyl-n-C140 (12dgr140_p) → 1-2-Diacyl-sn-glycerol-ditetradecanoyl-n-C140 (12dgr140_c)  (default)
   Genes: Sgene

3. 1,2 diacylglycerol transport via flipping (periplasm to cytoplasm, n-C14:1)
   1-2-Diacyl-sn-glycerol-ditetradec-7-enoyl-n-C141 (12dgr141_p) → 1-2-Diacyl-sn-glycerol-ditetradec-7-enoyl-n-C141 (12dgr141_c)  (default)
   Genes: Sgene

4. 1,2 diacylglycerol transport via flipping (periplasm to cytoplasm, n-C16:0)
   1-2-Diacyl-sn-glycerol-dihexadecanoyl-n-C160 (12dgr160_p) → 1-2-Diacyl-sn-glycerol-dihexadecanoyl-n-C160 (12dgr160_c)  (default)
   Genes: Sgene

5. 1,2 diacylglycerol transport via flipping (periplasm to cytoplasm, n-C16:1)
   1-2-Diacyl-sn-glycerol-dihexadec-trans-9-enoyl-n-C161 (12dgr161_p) → 1-2-Diacyl-sn-glycerol-dihexadec-trans-9-enoyl-n-C161 (12dgr161_c)  (default)
   Genes: Sgene

6. 1,2 diacylglycerol transport via flipping (periplasm to cytoplasm, n-C18:0)
   1-2-Diacyl-sn-glycerol-dioctadecanoyl-n-C180 (12dgr180_p) → 1-2-Diacyl-sn-glycerol-dioctadecanoyl-n-C180 (12dgr180_c)  (default)
   Genes: Sgene

7. 1,2 diacylglycerol transport via flipping (periplasm to cytoplasm, n-C18:1)
   1-2-Diacyl-sn-glycerol-dioctadec-7-enoyl-n-C181 (12dgr181_p) → 1-2-Diacyl-sn-glycerol-dioctadec-7-enoyl-n-C181 (12dgr181_c)  (default)
   Genes: Sgene

8. 2-Acyl-sn-glycero-3-phosphatidate (n-C12:0) transporter via facilitated diffusion (periplasm)
   2-dodecanoyl-sn-glycerol-3-phosphate (2ddecg3p_p) → 2-dodecanoyl-sn-glycerol-3-phosphate (2ddecg3p_c)  (default)
   Genes: NGO1682 and NGO1801

9. 2-Acyl-sn-glycero-3-phosphatidate (n-C14:0) transporter via facilitated diffusion (periplasm)
   2-tetradecanoyl-sn-glycerol-3-phosphate (2tdecg3p_p) → 2-tetradecanoyl-sn-glycerol-3-phosphate (2tdecg3p_c)  (default)
   Genes: NGO1682 and NGO1801

10. 2-Acyl-sn-glycero-3-phosphatidate (n-C14:1) transporter via facilitated diffusion (periplasm)
   2-tetradec-7-enoyl-sn-glycerol-3-phosphate (2tdec7eg3p_p) → 2-tetradec-7-enoyl-sn-glycerol-3-phosphate (2tdec7eg3p_c)  (default)
   Genes: NGO1682 and NGO1801

11. 2-Acyl-sn-glycero-3-phosphatidate (n-C16:0) transporter via facilitated diffusion (periplasm)
   2-hexadecanoyl-sn-glycerol-3-phosphate (2hdecg3p_p) → 2-hexadecanoyl-sn-glycerol-3-phosphate (2hdecg3p_c)  (default)
   Genes: NGO1682 and NGO1801

12. 2-Acyl-sn-glycero-3-phosphatidate (n-C16:1) transporter via facilitated diffusion (periplasm)
   2-hexadec-trans-9-enoyl-sn-glycerol-3-phosphate (2hdect9g3p_p) → 2-hexadec-trans-9-enoyl-sn-glycerol-3-phosphate (2hdect9g3p_c)  (default)
   Genes: NGO1682 and NGO1801

13. 2-Acyl-sn-glycero-3-phosphatidate (n-C18:0) transporter via facilitated diffusion (periplasm)
   2-octadecanoyl-sn-glycerol-3-phosphate (2odecg3p_p) → 2-octadecanoyl-sn-glycerol-3-phosphate (2odecg3p_c)  (default)
   Genes: NGO1682 and NGO1801

14. 2-Acyl-sn-glycero-3-phosphatidate (n-C18:1) transporter via facilitated diffusion (periplasm)
   2-octadec-7-enoyl-sn-glycerol-3-phosphate (2odec7eg3p_p) → 2-octadec-7-enoyl-sn-glycerol-3-phosphate (2odec7eg3p_c)  (default)
   Genes: NGO1682 and NGO1801

15. 2-Acyl-sn-glycero-3-phosphoethanolamine (n-C12:0) transporter via facilitated diffusion (periplasm)
   2-Acyl-sn-glycero-3-phosphoethanolamine-n-C120 (2agpe120_p) → 2-Acyl-sn-glycero-3-phosphoethanolamine-n-C120 (2agpe120_c)  (default)
   Genes: NGO1682 and NGO1801

16. 2-Acyl-sn-glycero-3-phosphoethanolamine (n-C14:0) transporter via facilitated diffusion (periplasm)
   2-Acyl-sn-glycero-3-phosphoethanolamine-n-C140 (2agpe140_p) → 2-Acyl-sn-glycero-3-phosphoethanolamine-n-C140 (2agpe140_c)  (default)
   Genes: NGO1682 and NGO1801

17. 2-Acyl-sn-glycero-3-phosphoethanolamine (n-C14:1) transporter via facilitated diffusion (periplasm)
   2-Acyl-sn-glycero-3-phosphoethanolamine-n-C141 (2agpe141_p) → 2-Acyl-sn-glycero-3-phosphoethanolamine-n-C141 (2agpe141_c)  (default)
   Genes: NGO1682 and NGO1801

18. 2-Acyl-sn-glycero-3-phosphoethanolamine (n-C16:0) transporter via facilitated diffusion (periplasm)
   2-Acyl-sn-glycero-3-phosphoethanolamine-n-C160 (2agpe160_p) → 2-Acyl-sn-glycero-3-phosphoethanolamine-n-C160 (2agpe160_c)  (default)
   Genes: NGO1682 and NGO1801

19. 2-Acyl-sn-glycero-3-phosphoethanolamine (n-C16:1) transporter via facilitated diffusion (periplasm)
   2-Acyl-sn-glycero-3-phosphoethanolamine-n-C161(t9) (2agpe161_p) → 2-Acyl-sn-glycero-3-phosphoethanolamine-n-C161(t9) (2agpe161_c)  (default)
   Genes: NGO1682 and NGO1801

20. 2-Acyl-sn-glycero-3-phosphoethanolamine (n-C18:0) transporter via facilitated diffusion (periplasm)
   2-Acyl-sn-glycero-3-phosphoethanolamine-n-C180 (2agpe180_p) → 2-Acyl-sn-glycero-3-phosphoethanolamine-n-C180 (2agpe180_c)  (default)
   Genes: NGO1682 and NGO1801

21. 2-Acyl-sn-glycero-3-phosphoglycerol (n-C12:0) transporter via facilitated diffusion (periplasm)
   2-Acyl-sn-glycero-3-phosphoglycerol-n-C120 (2agpg120_p) → 2-Acyl-sn-glycero-3-phosphoglycerol-n-C120 (2agpg120_c)  (default)
   Genes: NGO1682 and NGO1801

22. 2-Acyl-sn-glycero-3-phosphoglycerol (n-C14:0) transporter via facilitated diffusion (periplasm)
   2-Acyl-sn-glycero-3-phosphoglycerol-n-C140 (2agpg140_p) → 2-Acyl-sn-glycero-3-phosphoglycerol-n-C140 (2agpg140_c)  (default)
   Genes: NGO1682 and NGO1801

23. 2-Acyl-sn-glycero-3-phosphoglycerol (n-C14:1) transporter via facilitated diffusion (periplasm)
   2-Acyl-sn-glycero-3-phosphoglycerol-n-C141 (2agpg141_p) → 2-Acyl-sn-glycero-3-phosphoglycerol-n-C141 (2agpg141_c)  (default)
   Genes: NGO1682 and NGO1801

24. 2-Acyl-sn-glycero-3-phosphoglycerol (n-C16:0) transporter via facilitated diffusion (periplasm)
   2-Acyl-sn-glycero-3-phosphoglycerol-n-C160 (2agpg160_p) → 2-Acyl-sn-glycero-3-phosphoglycerol-n-C160 (2agpg160_c)  (default)
   Genes: NGO1682 and NGO1801

25. 2-Acyl-sn-glycero-3-phosphoglycerol (n-C16:1) transporter via facilitated diffusion (periplasm)
   2-Acyl-sn-glycero-3-phosphoglycerol-n-C161(t9) (2agpg161_p) → 2-Acyl-sn-glycero-3-phosphoglycerol-n-C161(t9) (2agpg161_c)  (default)
   Genes: NGO1682 and NGO1801

26. 2-Acyl-sn-glycero-3-phosphoglycerol (n-C18:0) transporter via facilitated diffusion (periplasm)
   2-Acyl-sn-glycero-3-phosphoglycerol-n-C180 (2agpg180_p) → 2-Acyl-sn-glycero-3-phosphoglycerol-n-C180 (2agpg180_c)  (default)
   Genes: NGO1682 and NGO1801

27. Acetate reversible transport via proton symport (periplasm)
   Acetate (ac_p) + H (h_p) ⇌ Acetate (ac_c) + H (h_c)  (default)
   Genes: Orphan

28. Adenine transport via proton symport (reversible) (periplasm)
   Adenine (ade_p) + H (h_p) ⇌ Adenine (ade_c) + H (h_c)  (default)
   Genes: NGO2009

29. L-alanine transport via ABC system (periplasm)
   L-Alanine + ATP + H2O → ADP + L-Alanine + H + Phosphate  (default)
   Genes: (NGO0374 and NGO0373 and NGO0372) or (NGO0968 and NGO0269 and NGO1152)

30. L-alanine transport in via proton symport (periplasm)
   L-Alanine (ala_L_p) + Sodium (na1_p) → L-Alanine (ala_L_c) + Sodium (na1_c)  (default)
   Genes: NGO1807 or NGO1787 or NGO1290 or NGO1957

31. L-arginine transport via ABC system (periplasm), EC 3.6.3.21
   L-Arginine + ATP + H2O → ADP + L-Arginine + H + Phosphate  (default)
   Genes: (NGO0374 and NGO0373 and NGO0372) or (NGO0968 and NGO0269 and NGO1152)

32. L lysine transport in via proton symport  periplasm
   L-Arginine (arg_L_p) + Sodium (na1_p) ⇌ L-Arginine (arg_L_c) + Sodium (na1_c)  (default)
   Genes: NGO1957

33. L-asparagine transport via ABC system (periplasm)
   L-Asparagine + ATP + H2O → ADP + L-Asparagine + H + Phosphate  (default)
   Genes: (NGO0374 and NGO0373 and NGO0372) or (NGO0968 and NGO0269 and NGO1152)

34. L-aspartate transport via ABC system (periplasm), EC 3.6.3.21
   L-Aspartate + ATP + H2O → ADP + L-Aspartate + H + Phosphate  (default)
   Genes: (NGO0374 and NGO0373 and NGO0372) or (NGO0968 and NGO0269 and NGO1152)

35. L-aspartate transport in via proton symport (periplasm)
   L-Aspartate (asp_L_p) + Sodium (na1_p) → L-Aspartate (asp_L_c) + Sodium (na1_c)  (default)
   Genes: NGO0377 or NGO1957

36. Choline transport via proton symport (periplasm)
   Choline (chol_p) + H (h_p) → Choline (chol_c) + H (h_c)  (default)
   Genes: NGO0529

37. CO2 transporter via diffusion (periplasm)
   CO2 (co2_p) ⇌ CO2 (co2_c)  (default)
   Genes: Sgene

38. Cytosine transport in via proton symport (periplasm)
   Cytosine (csn_p) + H (h_p) → Cytosine (csn_c) + H (h_c)  (default)
   Genes: NGO2009

39. L-cysteine uptake via ABC system (periplasm), EC 3.6.3.21
   ATP + L-Cysteine + H2O → ADP + L-Cysteine + H + Phosphate  (default)
   Genes: NGO2011 and NGO2012 and NGO2013 and NGO2014
   Evidence: PMID 22138345

40. Ethanol reversible transport via proton symport (periplasm)
   Ethanol (etoh_p) + H (h_p) ⇌ Ethanol (etoh_c) + H (h_c)  (default)
   Genes: Orphan

41. Formaldehyde transport via diffusion (periplasm)
   Formaldehyde (fald_p) ⇌ Formaldehyde (fald_c)  (default)
   Genes: Orphan

42. D-galactose transport in via proton symport (periplasm)
   D-Galactose (gal_p) + H (h_p) → D-Galactose (gal_c) + H (h_c)  (default)
   Genes: NGO0142

43. D-gluconate transport via proton symport, reversible (periplasm)
   D-Gluconate (glcn_p) + H (h_p) ⇌ D-Gluconate (glcn_c) + H (h_c)  (default)
   Genes: NGO2077 or NGO2016

44. L-glutamine transport via ABC system (periplasm), EC 3.6.3.21
   ATP + L-Glutamine + H2O → ADP + L-Glutamine + H + Phosphate  (default)
   Genes: (NGO0374 and NGO0373 and NGO0372) or (NGO0968 and NGO0269 and NGO1152)

45. L-glutamate transport via ABC system (periplasm), EC 3.6.3.21
   ATP + L-Glutamate + H2O → ADP + L-Glutamate + H + Phosphate  (default)
   Genes: (NGO0374 and NGO0373 and NGO0372) or (NGO0968 and NGO0269 and NGO1152)

46. Glycine betaine transport via proton symport (periplasm)
   Glycine-betaine (glyb_p) + H (h_p) → Glycine-betaine (glyb_c) + H (h_c)  (default)
   Genes: NGO0529

47. Glycolate transport via proton symport, reversible (periplasm)
   Glycolate (glyclt_p) + H (h_p) ⇌ Glycolate (glyclt_c) + H (h_c)  (default)
   Genes: NGO1449

48. Glycerol transport via channel (periplasm)
   Glycerol (glyc_c) ⇌ Glycerol (glyc_p)  (default)
   Genes: Orphan

49. Glycine transport in via proton symport (periplasm)
   Glycine (gly_p) + Sodium (na1_p) → Glycine (gly_c) + Sodium (na1_c)  (default)
   Genes: NGO1807 or NGO1787 or NGO1290

50. Guanine transport in via proton symport (periplasm)
   Guanine (gua_p) + H (h_p) → Guanine (gua_c) + H (h_c)  (default)
   Genes: NGO2009

51. H2O transport via diffusion (periplasm)
   H2O (h2o_p) ⇌ H2O (h2o_c)  (default)
   Genes: Sgene

52. H2s transport (periplasm)
   Hydrogen-sulfide (h2s_c) → Hydrogen-sulfide (h2s_p)  (default)
   Genes: Orphan

53. Hydrogen transport diffusion (periplasm)
   H2 (h2_p) ⇌ H2 (h2_c)  (default)
   Genes: Sgene

54. L-histidine transport via ABC system (periplasm), EC 3.6.3.21
   ATP + H2O + L-Histidine → ADP + H + L-Histidine + Phosphate  (default)
   Genes: (NGO0374 and NGO0373 and NGO0372) or (NGO0968 and NGO0269 and NGO1152)

55. Hypoxanthine transport (periplasm)
   H (h_p) + Hypoxanthine (hxan_p) ⇌ H (h_c) + Hypoxanthine (hxan_c)  (default)
   Genes: NGO2009

56. L-isoleucine transport via ABC system (periplasm)
   ATP + H2O + L-Isoleucine → ADP + H + L-Isoleucine + Phosphate  (default)
   Genes: (NGO0374 and NGO0373 and NGO0372) or (NGO0968 and NGO0269 and NGO1152)

57. L-isoleucine transport out via proton antiport (periplasm)
   L-Isoleucine (ile_L_p) + Sodium (na1_p) ⇌ L-Isoleucine (ile_L_c) + Sodium (na1_c)  (default)
   Genes: NGO1957

58. L-leucine transport via ABC system (periplasm)
   ATP + H2O + L-Leucine → ADP + H + L-Leucine + Phosphate  (default)
   Genes: (NGO0374 and NGO0373 and NGO0372) or (NGO0968 and NGO0269 and NGO1152)

59. L-leucine transport out via proton antiport (periplasm)
   L-Leucine (leu_L_p) + Sodium (na1_p) ⇌ L-Leucine (leu_L_c) + Sodium (na1_c)  (default)
   Genes: NGO1957

60. L-lysine transport via ABC system (periplasm), EC 3.6.3.21
   ATP + H2O + L-Lysine → ADP + H + L-Lysine + Phosphate  (default)
   Genes: (NGO0374 and NGO0373 and NGO0372) or (NGO0968 and NGO0269 and NGO1152)

61. L-lysine transport in via proton symport (periplasm)
   L-Lysine (lys_L_p) + Sodium (na1_p) ⇌ L-Lysine (lys_L_c) + Sodium (na1_c)  (default)
   Genes: NGO1957

62. D-methionine transport via ABC system (periplasm)
   ATP + H2O + D-Methionine → ADP + H + D-Methionine + Phosphate  (default)
   Genes: NGO2139 and NGO2138 and NGO2137

63. Ornithine transport via ABC system (periplasm), EC 3.6.3.21
   ATP + H2O + Ornithine → ADP + H + Ornithine + Phosphate  (default)
   Genes: (NGO0374 and NGO0373 and NGO0372) or (NGO0968 and NGO0269 and NGO1152)

64. Phosphatidate transport via ABC system (n-C12:0, periplasm)
   ATP + H2O + 1-2-didodecanoyl-sn-glycerol-3-phosphate → ADP + H + 1-2-didodecanoyl-sn-glycerol-3-phosphate + Phosphate  (default)
   Genes: NGO1682 and NGO1801

65. Phosphatidate transport via ABC system (n-C14:0, periplasm)
   ATP + H2O + 1-2-ditetradecanoyl-sn-glycerol-3-phosphate → ADP + H + 1-2-ditetradecanoyl-sn-glycerol-3-phosphate + Phosphate  (default)
   Genes: NGO1682 and NGO1801

66. Phosphatidate transport via ABC system (n-C14:1, periplasm)
   ATP + H2O + 1-2-ditetradec-7-enoyl-sn-glycerol-3-phosphate → ADP + H + 1-2-ditetradec-7-enoyl-sn-glycerol-3-phosphate + Phosphate  (default)
   Genes: NGO1682 and NGO1801

67. Phosphatidate transport via ABC system (n-C16:0, periplasm)
   ATP + H2O + 1-2-dihexadecanoyl-sn-glycerol-3-phosphate → ADP + H + 1-2-dihexadecanoyl-sn-glycerol-3-phosphate + Phosphate  (default)
   Genes: NGO1682 and NGO1801

68. Phosphatidate transport via ABC system (n-C18:0, periplasm)
   ATP + H2O + 1-2-dioctadecanoyl-sn-glycerol-3-phosphate → ADP + H + 1-2-dioctadecanoyl-sn-glycerol-3-phosphate + Phosphate  (default)
   Genes: NGO1682 and NGO1801

69. Phosphatidylethanolamine transport via ABC system (n-C12:0, periplasm)
   ATP + H2O + phosphatidylethanolamine-didodecanoyl-n-C120 → ADP + H + phosphatidylethanolamine-didodecanoyl-n-C120 + Phosphate  (default)
   Genes: NGO1682 and NGO1801

70. Phosphatidylethanolamine transport via ABC system (n-C14:0, periplasm)
   ATP + H2O + phosphatidylethanolamine-ditetradecanoyl-n-C140 → ADP + H + phosphatidylethanolamine-ditetradecanoyl-n-C140 + Phosphate  (default)
   Genes: NGO1682 and NGO1801

71. Phosphatidylethanolamine transport via ABC system (n-C14:1, periplasm)
   ATP + H2O + phosphatidylethanolamine-ditetradec-7-enoyl-n-C141 → ADP + H + phosphatidylethanolamine-ditetradec-7-enoyl-n-C141 + Phosphate  (default)
   Genes: NGO1682 and NGO1801

72. Phosphatidylethanolamine transport via ABC system (n-C16:0, periplasm)
   ATP + H2O + phosphatidylethanolamine-dihexadecanoyl-n-C160 → ADP + H + phosphatidylethanolamine-dihexadecanoyl-n-C160 + Phosphate  (default)
   Genes: NGO1682 and NGO1801

73. Phosphatidylethanolamine transport via ABC system (n-C18:0, periplasm)
   ATP + H2O + phosphatidylethanolamine-dioctadecanoyl-n-C180 → ADP + H + phosphatidylethanolamine-dioctadecanoyl-n-C180 + Phosphate  (default)
   Genes: NGO1682 and NGO1801

74. Phosphatidylglycerol transport via ABC system (n-C12:0, periplasm)
   ATP + H2O + Phosphatidylglycerol-didodecanoyl-n-C120 → ADP + H + Phosphatidylglycerol-didodecanoyl-n-C120 + Phosphate  (default)
   Genes: NGO1682 and NGO1801

75. Phosphatidylglycerol transport via ABC system (n-C14:0, periplasm)
   ATP + H2O + Phosphatidylglycerol-ditetradecanoyl-n-C140 → ADP + H + Phosphatidylglycerol-ditetradecanoyl-n-C140 + Phosphate  (default)
   Genes: NGO1682 and NGO1801

76. Phosphatidylglycerol transport via ABC system (n-C14:1, periplasm)
   ATP + H2O + Phosphatidylglycerol-ditetradec-7-enoyl-n-C141 → ADP + H + Phosphatidylglycerol-ditetradec-7-enoyl-n-C141 + Phosphate  (default)
   Genes: NGO1682 and NGO1801

77. Phosphatidylglycerol transport via ABC system (n-C16:0, periplasm)
   ATP + H2O + Phosphatidylglycerol-dihexadecanoyl-n-C160 → ADP + H + Phosphatidylglycerol-dihexadecanoyl-n-C160 + Phosphate  (default)
   Genes: NGO1682 and NGO1801

78. Phosphatidylglycerol transport via ABC system (n-C18:0, periplasm)
   ATP + H2O + Phosphatidylglycerol-dioctadecanoyl-n-C180 → ADP + H + Phosphatidylglycerol-dioctadecanoyl-n-C180 + Phosphate  (default)
   Genes: NGO1682 and NGO1801

79. Phosphatidylglycerophosphate transport via ABC system (n-C12:0, periplasm)
   ATP + H2O + Phosphatidylglycerophosphate-didodecanoyl-n-C120 → ADP + H + Phosphatidylglycerophosphate-didodecanoyl-n-C120 + Phosphate  (default)
   Genes: NGO1682 and NGO1801

80. Phosphatidylglycerophosphate transport via ABC system (n-C14:0, periplasm)
   ATP + H2O + Phosphatidylglycerophosphate-ditetradecanoyl-n-C140 → ADP + H + Phosphatidylglycerophosphate-ditetradecanoyl-n-C140 + Phosphate  (default)
   Genes: NGO1682 and NGO1801

81. Phosphatidylglycerophosphate transport via ABC system (n-C14:1, periplasm)
   ATP + H2O + Phosphatidylglycerophosphate-ditetradec-7-enoyl-n-C141 → ADP + H + Phosphatidylglycerophosphate-ditetradec-7-enoyl-n-C141 + Phosphate  (default)
   Genes: NGO1682 and NGO1801

82. Phosphatidylglycerophosphate transport via ABC system (n-C16:0, periplasm)
   ATP + H2O + Phosphatidylglycerophosphate-dihexadecanoyl-n-C160 → ADP + H + Phosphatidylglycerophosphate-dihexadecanoyl-n-C160 + Phosphate  (default)
   Genes: NGO1682 and NGO1801

83. Phosphatidylglycerophosphate transport via ABC system (n-C18:0, periplasm)
   ATP + H2O + Phosphatidylglycerophosphate-dioctadecanoyl-n-C180 → ADP + H + Phosphatidylglycerophosphate-dioctadecanoyl-n-C180 + Phosphate  (default)
   Genes: NGO1682 and NGO1801

84. L-proline transport via ABC system (periplasm)
   ATP + H2O + L-Proline → ADP + H + Phosphate + L-Proline  (default)
   Genes: (NGO0374 and NGO0373 and NGO0372) or (NGO0968 and NGO0269 and NGO1152)

85. L-proline reversible transport via proton symport (periplasm)
   H (h_p) + L-Proline (pro_L_p) ⇌ H (h_c) + L-Proline (pro_L_c)  (default)
   Genes: NGO1290 or NGO1787

86. Putrescine transport via ABC system (periplasm), EC 3.6.3.31
   ATP + H2O + Putrescine → ADP + H + Phosphate + Putrescine  (default)
   Genes: NGO0196 and NGO0195 and (NGO0192 or NGO2039) and (NGO1494 or NGO0206 or NGO1253)

87. Spermidine transport via ABC system (periplasm), EC 3.6.3.31
   ATP + H2O + Spermidine → ADP + H + Phosphate + Spermidine  (default)
   Genes: NGO0196 and NGO0195 and (NGO0192 or NGO2039) and (NGO1494 or NGO0206 or NGO1253)

88. Thiol:disulfide reductase (DsbC)
   protein-disulfide-isomerase-II-oxidized + fused-thioldisulfide-interchange-protein-reduced → protein-disulfide-isomerase-II-reduced + fused-thioldisulfide-interchange-protein-oxidized  (default)
   Genes: NGO1438 and NGO0978

89. Thiol:disulfide reductase (DsbG)
   fused-thioldisulfide-interchange-protein-reduced + periplasmic-disulfide-isomerasethiol-disulphide-oxidase-oxidized → fused-thioldisulfide-interchange-protein-oxidized + periplasmic-disulfide-isomerasethiol-disulphide-oxidase-reduced  (default)
   Genes: NGO1438 and NGO0978

90. Thiamine transport via ABC system (periplasm)
   ATP + H2O + Thiamin → ADP + H + Phosphate + Thiamin  (default)
   Genes: NGO2078 and NGO2056 and Orphan

91. L-threonine transport via ABC system (periplasm)
   ATP + H2O + L-Threonine → ADP + H + Phosphate + L-Threonine  (default)
   Genes: (NGO0374 and NGO0373 and NGO0372) or (NGO0968 and NGO0269 and NGO1152)

92. L-threonine efflux transport via proton antiport (periplasm)
   Sodium (na1_p) + L-Threonine (thr_L_p) ⇌ Sodium (na1_c) + L-Threonine (thr_L_c)  (default)
   Genes: NGO1957

93. L-valine transport via ABC system (periplasm)
   ATP + H2O + L-Valine → ADP + H + Phosphate + L-Valine  (default)
   Genes: (NGO0374 and NGO0373 and NGO0372) or (NGO0968 and NGO0269 and NGO1152)

94. L-valine transport out via proton antiport (periplasm)
   Sodium (na1_p) + L-Valine (val_L_p) ⇌ Sodium (na1_c) + L-Valine (val_L_c)  (default)
   Genes: NGO1957

95. Xanthine transport in via proton symport (periplasm)
   H (h_p) + Xanthine (xan_p) → H (h_c) + Xanthine (xan_c)  (default)
   Genes: NGO1527 or NGO2009